Glyoxylate and dicarboxylate metabolism in Lacticaseibacillus rhamnosus
Subsystem of Lactobacillus rhamnosus strain Lrh32 (Tjmoutinho/Lactobacillus), a genome-scale metabolic model of Lacticaseibacillus rhamnosus. It holds 8 reactions and 8 genes.
The model file names no subsystems; reactions are grouped by the subsystem or pathway that their identifiers have in BiGG, VMH, KEGG or MetaCyc, so a group may be only a fragment of its pathway.

- NAD + Glycerate <=> NADH + H+ + Tartronate semialdehyde in the cytosol. (R)-Glycerate:NAD+ oxidoreductase (EC 1.1.1.60), encoded by 47715_._139_._peg_._1696 or 47715_._139_._peg_._1696.
- NADP + Glycerate <=> NADPH + H+ + Tartronate semialdehyde in the cytosol. (R)-Glycerate:NADP+ oxidoreductase (EC 1.1.1.60), encoded by 47715_._139_._peg_._1696 or 47715_._139_._peg_._1696.
- NAD + Glycine + Tetrahydrofolate <=> NADH + CO2 + NH3 + 5-10-Methylenetetrahydrofolate in the cytosol. glycine synthase (EC 1.4.4.2, 1.8.1.4, 2.1.2.10), encoded by 47715_._139_._peg_._2700.
- 4-Hydroxy-2-oxoglutarate <=> Pyruvate + Glyoxalate in the cytosol. 4-hydroxy-2-oxoglutarate glyoxylate-lyase (pyruvate-forming) (EC 4.1.3.16, 4.1.3.42), encoded by ((47715_._139_._peg_._1846 or 47715_._139_._peg_._1854) and 47715_._139_._peg_._1846) or 47715_._139_._peg_._1846.
- NADP + Glycolate <=> NADPH + Glyoxalate + H+ in the cytosol. Glycolate:NADP+ oxidoreductase (EC 1.1.1.26, 1.1.1.79), encoded by 47715_._139_._peg_._1359 and 47715_._139_._peg_._1359.
- NAD + Glycolate <=> NADH + Glyoxalate + H+ in the cytosol. Glycolate:NAD+ oxidoreductase (EC 1.1.1.26, 1.1.1.29, 1.1.99.14), encoded by (47715_._139_._peg_._1359 and 47715_._139_._peg_._1359) or 47715_._139_._peg_._1359.
- H2O + 2-Phosphoglycolate => Phosphate + Glycolate in the cytosol. 2-Phosphoglycolate phosphohydrolase (EC 3.1.3.18), encoded by 47715_._139_._peg_._1527.
- H+ + Hydroxypyruvate <=> CO2 + Glycolaldehyde in the cytosol. hydroxypyruvate carboxy-lyase (glycolaldehyde-forming) (EC 4.1.1.40), encoded by 47715_._139_._peg_._191 or 47715_._139_._peg_._192.